One subsystem of AGORA2 Enterococcus faecalis B653, a genome-scale metabolic model of Enterococcus faecalis B653, version 2.01: 4 reactions and 1 gene.

reaction | equation | compartment | EC | gene rule | PMID
Glycochenodeoxycholate hydrolysis by bile salt hydrolase (EC 3.5.1.24) | glycochenodeoxycholate + H2O -> chenodeoxycholate + Glycine + H+ | extracellular space | - | 1169309.3.2671.peg | -
Glycocholate hydrolysis by bile salt hydrolase (EC 3.5.1.24) | glycocholate + H2O -> Cholate + Glycine + H+ | extracellular space | - | 1169309.3.2671.peg | -
Taurochenodeoxycholate hydrolysis by bile salt hydrolase (EC 3.5.1.24, EC 3.5.1.74) | H2O + taurochenodeoxycholate -> chenodeoxycholate + H+ + Taurine | extracellular space | - | 1169309.3.2671.peg | -
Taurocholate hydrolysis by bile salt hydrolase (EC 3.5.1.24) | H2O + taurocholate -> Cholate + H+ + Taurine | extracellular space | - | 1169309.3.2671.peg | -

Subsystem: Bile acid metabolism